# RNA polymerase - Staphylococcus aureus subsp. aureus ST228/15532 (MRSA)
KEGG pathway sauk03020
Organism: Staphylococcus aureus subsp. aureus ST228/15532 (MRSA) (Prokaryotes > Bacteria > Bacilli > Staphylococcus)
Derived from the reference map by orthology, which does not show that the pathway is active here.
Class: Genetic Information Processing > Transcription

Genes:
* rpoB (SAI3T3_1004150): DNA-directed RNA polymerase subunit beta [K03043; EC 2.7.7.6]
* rpoC (SAI3T3_1004160): DNA-directed RNA polymerase subunit beta' [K03046; EC 2.7.7.6]
* rpoA (SAI3T3_1016530): DNA-directed RNA polymerase subunit alpha [K03040; EC 2.7.7.6]
* rpoE (SAI3T3_1015680): Probable DNA-directed RNA polymerase subunit delta [K03048]
